One subsystem of NL_bin_2_pep (JianfengLiu1/Biohydrogen_GEMs_iMeta), a genome-scale metabolic model of an organism or community that the file does not name: 18 reactions and 6 genes.
The model file names no subsystems; reactions are grouped by the subsystem or pathway that their identifiers have in BiGG, VMH, KEGG or MetaCyc, so a group may be only a fragment of its pathway.

- Chloramphenicol [periplasm] + H+ [periplasm] → Chloramphenicol [extracellular space] + H+ [cytosol]. Chloramphenicol transport via TolC system, encoded by NL_bin_2_GM000934 or (NL_bin_2_GM000931 and NL_bin_2_GM000932) or (NL_bin_2_GM000934 and NL_bin_2_GM000935) or (NL_bin_2_GM000934 and NL_bin_2_GM000935 and NL_bin_2_GM002055).
- Carbon monoxide [extracellular space] ⇌ Carbon monoxide [periplasm]. Co transport via diffusion (extracellular to periplasm), spontaneous (no gene).
- Dodecanoate (n-C12:0) [extracellular space] → Dodecanoate (n-C12:0) [periplasm]. Fatty acid (dodecanoate) transport via facilitated irreversible diffusion (extracellular to periplasm), encoded by NL_bin_2_GM001408.
- Doxorubicin [periplasm] + H+ [periplasm] → Doxorubicin [extracellular space] + H+ [cytosol]. Doxorubicin transport via TolC system, encoded by NL_bin_2_GM000934 or (NL_bin_2_GM000934 and NL_bin_2_GM000935).
- Fusidic acid [periplasm] + H+ [periplasm] → Fusidic acid [extracellular space] + H+ [cytosol]. Fusidic acid transport via TolC system, encoded by NL_bin_2_GM000934 or (NL_bin_2_GM000934 and NL_bin_2_GM000935).
- Hexadecanoate (n-C16:0) [extracellular space] → Hexadecanoate (n-C16:0) [periplasm]. Hexadecanoate transport via facilitated irreversible diffusion (extracellular to periplasm), encoded by NL_bin_2_GM001408.
- Hexadecenoate (n-C16:1) [extracellular space] → Hexadecenoate (n-C16:1) [periplasm]. Hexadecenoate transport via facilitated irreversible diffusion (extracellular to periplasm), encoded by NL_bin_2_GM001408.
- Octadecanoate (n-C18:0) [extracellular space] → Octadecanoate (n-C18:0) [periplasm]. Octadecanoate transport via facilitated irreversible diffusion (extracellular to periplasm), encoded by NL_bin_2_GM001408.
- Octadecenoate (n-C18:1) [extracellular space] → Octadecenoate (n-C18:1) [periplasm]. Octadecenoate (n-C18:1) transport via facilitated irreversible diffusion (extracellular to periplasm), encoded by NL_bin_2_GM001408.
- Tetradecanoate (n-C14:0) [extracellular space] → Tetradecanoate (n-C14:0) [periplasm]. Tetradecanoate transport via facilitated irreversible diffusion (extracellular to periplasm), encoded by NL_bin_2_GM001408.
- Tetradecenoate (n-C14:1) [extracellular space] → Tetradecenoate (n-C14:1) [periplasm]. Tetradecenoate transport via facilitated irreversible diffusion (extracellular to periplasm), encoded by NL_bin_2_GM001408.
- H+ [periplasm] + Tetracycline [periplasm] → H+ [cytosol] + Tetracycline [extracellular space]. Tetracycline transport via TolC system, encoded by NL_bin_2_GM000934 or (NL_bin_2_GM000931 and NL_bin_2_GM000932) or (NL_bin_2_GM000934 and NL_bin_2_GM000935) or (NL_bin_2_GM000934 and NL_bin_2_GM000935 and NL_bin_2_GM002055).
- Novobiocin [extracellular space] ⇌ Novobiocin [periplasm]. Novobiocin transport via diffusion (extracellular to periplasm), spontaneous (no gene).
- H+ [periplasm] + Novobiocin [periplasm] → H+ [cytosol] + Novobiocin [extracellular space]. Novobiocin transport via TolC system, encoded by NL_bin_2_GM000934 or (NL_bin_2_GM000934 and NL_bin_2_GM000935).
Boundary reactions, extracellular space, both ways: Ampicillin; M-Xylene; P-methyltoluene; Toluene.

Subsystem: Transport, Outer Membrane